One subsystem of 121114_Recon2betaRecon (opencobra/cobratoolbox), a genome-scale metabolic model of Homo sapiens: 869 reactions and 150 genes (part 4 of 6).

440. Palmitoyl-CoA:L-carnitine O-palmitoyltransferase Fatty acid metabolism EC:2.3.1.21
   Malonyl-CoA + L-Carnitine <-> CoA + Malonyl-Carnitin  (cytosol)
   Evidence: PMID 1735445, 1988962, 2355017, 6361812, 7892212

441. Palmitoyl-CoA:L-carnitine O-palmitoyltransferase Fatty acid metabolism EC:2.3.1.21
   L-Carnitine + linoleic coenzyme A <-> CoA + linoleic-Carnitine  (cytosol)
   Evidence: PMID 1735445, 1988962, 2355017, 6361812, 7892212

442. Palmitoyl-CoA:L-carnitine O-palmitoyltransferase Fatty acid metabolism EC:2.3.1.21
   L-Carnitine + palmitoleyl-CoA(4-) <-> CoA + palmitoleoyl-Carnitine  (cytosol)
   Genes: (AI971036.1) or (IDH1) or (IDH2)
   Evidence: PMID 1735445, 1988962, 2355017, 6361812, 7892212

443. EC:2.3.1.21
   L-Carnitine + Octadecenoyl-CoA (n-C18:1CoA) -> CoA + L-Oleoylcarnitine  (cytosol)
   Evidence: PMID 1735445, 1988962, 2355017, 6361812, 7892212

444. EC:2.3.1.21
   Propanoyl-CoA + L-Carnitine -> CoA + O-Propanoylcarnitine  (cytosol)
   Evidence: PMID 12133002, 4475632, 5810070

445. production of decanoylcarnitine
   L-Carnitine + Decanoyl-CoA (n-C10:0CoA) <-> CoA + decanoyl carnitine  (cytosol)
   Genes: CPT1A or CPT1B or CPT1C
   Evidence: PMID 18767270, 18075239

446. transport of decanoyl carnitine into extra cellular space
   decanoyl carnitine [cytosol] -> decanoyl carnitine [extracellular space]
   Note: elevated in MCAD

447. production of decenoylcarnitine
   L-Carnitine + decenoylcoa <-> CoA + decenoyl carnitine  (cytosol)
   Genes: CPT1A or CPT1B or CPT1C
   Evidence: PMID 7551818

448. transport of decenoyl carnitine into extra cellular space
   decenoyl carnitine [cytosol] -> decenoyl carnitine [extracellular space]
   Note: elevated in MCAD

449. production of decadienoylcarnitine
   L-Carnitine + decadienoylcoa <-> CoA + decadienoyl carnitine  (cytosol)
   Genes: CPT1A or CPT1B or CPT1C
   Evidence: PMID 19578400

450. trnasport of decadienoyl carnitine into the extra cellular space
   decadienoyl carnitine [cytosol] -> decadienoyl carnitine [extracellular space]
   Evidence: PMID 21215187
   Note: blood levels measured for evaluating carnitine nutritional status and  fatty acid and organic acid disorders

451. production of sebacoylcarnitine
   L-Carnitine + sebacoylcoa <-> CoA + sebacoyl carnitine  (cytosol)
   Genes: CPT1A or CPT1B or CPT1C
   Evidence: PMID 20173117

452. transport of sebacoyl carnitine into cytosol
   sebacoyl carnitine [peroxisome] <-> sebacoyl carnitine [cytosol]
   Genes: SLC25A20
   Note: acyl carnitines transported by CACT.

453. transport of sebacoyl carnitine into extra cellular space
   sebacoyl carnitine [cytosol] -> sebacoyl carnitine [extracellular space]
   Evidence: PMID 6959231, 3119938
   Note: elevated levels in urine in case of dicarboxylic aciduria

454. production of dodecanoylcarnitine
   L-Carnitine + Dodecanoyl-CoA (n-C12:0CoA) <-> CoA + lauroyl carnitine  (cytosol)
   Genes: CPT1A or CPT1B or CPT1C
   Evidence: PMID 12828998, 9498103, 3955080

455. transport of lauroyl carnitine into extra cellular space
   lauroyl carnitine [cytosol] -> lauroyl carnitine [extracellular space]
   Evidence: PMID 12828998, 9498103
   Note: biomarker for VLCAD is C14:1/C12 ratio in blood. Mitochondrial origin has been assumed. Abnormal concentration in multiple acyl coa dehydrogenase deficiency, carnitine uptake defect and glutaric aciduria-2.

456. production of dodecenoylcarnitine
   L-Carnitine + trans-Dodec-2-enoyl-CoA <-> CoA + dodecenoyl carnitine  (cytosol)
   Genes: CPT1A or CPT1B or CPT1C
   Evidence: PMID 18678604

457. transport of dodecenoyl carnitine into extra cellular space
   dodecenoyl carnitine [cytosol] -> dodecenoyl carnitine [extracellular space]
   Note: abnormal in carnitine uptake defect.

458. production of myristoylcarnitine
   L-Carnitine + Tetradecanoyl-CoA (n-C14:0CoA) <-> CoA + myristoyl carnitine  (cytosol)
   Genes: CPT1A or CPT1B or CPT1C
   Evidence: PMID 19137688, 15653102, 12403251

459. transport of myristoyl carnitine into extra cellular space
   myristoyl carnitine [cytosol] -> myristoyl carnitine [extracellular space]
   Note: elevated in VLCAD

460. Beta oxidation of long chain fatty acid, EC 1.3.99.3
   H2O + CoA + NAD+ + 4,8 dimethylnonanoyl-CoA -> H+ + NADH + Acetyl-CoA + 2,6 dimethylheptanoyl-CoA  (mitochondrion)
   Genes: ACADM
   Evidence: PMID 9819701
   Note: TV Other enzymes: 1.3.3.6, 4.2.1.74, 4.2.1.17, 1.1.1.35, 1.1.1.211 1 round of beta ox of branched chain FA from peroxisome NJ

461. fatty acid beta oxidation(C9br-->C7br)m
   H2O + CoA + NAD+ + FAD + 4,8 dimethylnonanoyl-CoA -> H+ + NADH + Acetyl-CoA + FADH2 + 2,6-dimethyl heptanoylcoa  (mitochondrion)
   Evidence: PMID 9469587, 9714723, 11591435
   Note: First cycle of mitochondrial beta oxidation. The mitochondrial acylcoA dehydrogenases cannot act on branched chain fatty acids so no GPR association could be found for this reaction. Recon 1 mentions ACADM gene with this reaction. In Recon 1, the neutral formula for dmnoncoa should be corrected to C32H56N7O17P3S (HMDB11604) and charged formula to C32H52N7O17P3S with -4 as the charge. Therefore the reaction appears unbalanced here.

462. Malonyl-CoA-ACP transacylase, mitochondrial, EC 2.3.1.39
   malonyl-CoA(4-) + acyl carrier protein <-> CoA + Malonyl-[acyl-carrier protein]  (mitochondrion)
   Genes: (MCAT) or (MCAT)
   Evidence: PMID 12882974

463. fatty-acyl-ACP hydrolase, EC 3.1.2.14
   H2O + Dodecanoyl-ACP (n-C12:0ACP) <-> H+ + acyl carrier protein + laurate  (cytosol)
   Genes: OLAH
   Evidence: PMID 9159116
   Note: NCD rxn is now charge balanced - NCD

464. Acetyl-CoA ACP transacylase, EC 2.3.1.38
   Acetyl-CoA + acyl carrier protein <-> CoA + Acetyl-ACP  (cytosol)
   Genes: FASN
   Evidence: PMID 11756679, 15507492
   Note: tv rxn is now charge balanced; removed h - NCD

465. fatty-acyl-ACP hydrolase, EC 3.1.2.14
   H2O + Myristoyl-ACP (n-C14:0ACP) <-> H+ + acyl carrier protein + myristate  (cytosol)
   Genes: OLAH
   Evidence: PMID 9159116
   Note: NCD rxn is now charge balanced - NCD

466. fatty-acyl-ACP hydrolase, EC 3.1.2.14
   H2O + cis-tetradec-7-enoyl-[acyl-carrier protein] (n-C14:1) <-> H+ + acyl carrier protein + tetradecenoate (n-C14:1)  (cytosol)
   Genes: OLAH
   Evidence: PMID 9159116

467. fatty-acyl-ACP hydrolase, EC 3.1.2.14
   H2O + Palmitoyl-ACP (n-C16:0ACP) <-> H+ + acyl carrier protein + palmitate  (cytosol)
   Genes: OLAH
   Evidence: PMID 9159116

468. fatty-acyl-ACP hydrolase, EC 3.1.2.14
   H2O + cis-hexadec-9-enoyl-[acyl-carrier protein] (n-C16:1) <-> H+ + acyl carrier protein + Hexadecenoate (n-C16:1)  (cytosol)
   Genes: OLAH
   Evidence: PMID 9159116

469. fatty-acyl-ACP hydrolase, EC 3.1.2.14
   H2O + Octadecanoyl-ACP (n-C18:0ACP) <-> H+ + acyl carrier protein + stearate  (cytosol)
   Genes: OLAH
   Evidence: PMID 9159116

470. fatty-acyl-ACP hydrolase, EC 3.1.2.14
   H2O + cis-octadec-11-enoyl-[acyl-carrier protein] (n-C18:1) <-> H+ + acyl carrier protein + octadecenoate (n-C18:1)  (cytosol)
   Genes: OLAH
   Evidence: PMID 9159116

471. fatty-acyl-ACP hydrolase, EC 3.1.2.14
   H2O + linoleic acid ACP (all cis) <-> H+ + acyl carrier protein + linoleate  (cytosol)
   Evidence: PMID 9159116

472. fatty-acyl-ACP hydrolase, EC 3.1.2.14
   H2O + linoelaidic acid ACP (all trans) <-> H+ + acyl carrier protein + linoelaidic acid (all trans C18:2)  (cytosol)
   Evidence: PMID 9159116

473. fatty-acyl-ACP hydrolase, EC 3.1.2.14
   H2O + Octadecynoyl-ACP (n-C18:2ACP) <-> H+ + acyl carrier protein + octadecadienoate (n-C18:2)  (cytosol)
   Genes: OLAH
   Evidence: PMID 9159116

474. Malonyl-CoA-ACP transacylase, EC 2.3.1.85
   Malonyl-CoA + acyl carrier protein <-> CoA + Malonyl-[acyl-carrier protein]  (cytosol)
   Genes: FASN
   Evidence: PMID 11756679, 15507492

475. fatty-acid--CoA ligase, EC 6.2.1.3
   ATP(4-) + CoA + linoelaidic acid (all trans C18:2) <-> AMP + Diphosphate + linoelaidyl coenzyme A  (cytosol)
   Genes: ACSL1
   Evidence: PMID 15292367

476. fatty-acid--CoA ligase, EC 6.2.1.3
   ATP(4-) + CoA + linoleate <-> AMP + Diphosphate + linoleic coenzyme A  (cytosol)
   Genes: ACSL1
   Evidence: PMID 15292367

477. RE3161
   H+ + Malonyl-CoA + linoleic coenzyme A -> CO2 + CoA + 3-oxoeicosa-cis,cis-11,14-dienoyl-CoA  (cytosol)
   Evidence: PMID 10970790

478. RE3162
   H+ + NADPH + 3-oxoeicosa-cis,cis-11,14-dienoyl-CoA <-> NADP+ + (3S)-hydroxy-eicosa-cis,cis-11,14-dienoyl-CoA  (cytosol)
   Evidence: PMID 10970790

479. RE3163
   (3S)-hydroxy-eicosa-cis,cis-11,14-dienoyl-CoA <-> H2O + trans,cis,cis-2,11,14-eicosatrienoyl-CoA  (cytosol)
   Evidence: PMID 10970790

480. RE3164
   H+ + NADPH + trans,cis,cis-2,11,14-eicosatrienoyl-CoA <-> NADP+ + cis,cis-11,14-eicosadienoyl-CoA  (cytosol)
   Evidence: PMID 10970790

481. C181 fatty acid activation, EC 6.2.1.3
   ATP(4-) + CoA + octadecenoate (n-C18:1) -> AMP + Diphosphate + Octadecenoyl-CoA (n-C18:1CoA)  (cytosol)
   Genes: (ACSL1) or (ACSL3) or (ACSL3)
   Note: TV catalyzed by acyl-CoA synthetases

482. C180 fatty acid activation, EC 6.2.1.3
   ATP(4-) + CoA + stearate -> AMP + Diphosphate + Stearoyl-CoA (n-C18:0CoA)  (cytosol)
   Genes: (22305.2) or (ACSL3) or (ACSL5) or (ACSL3) or (ACSL1) or (22305.1)
   Note: TV catalyzed by acyl-CoA synthetases

483. fatty-acid--CoA ligase (hexadecenoate)
   ATP(4-) + CoA + Hexadecenoate (n-C16:1) <-> AMP + Diphosphate + Hexadecenoyl-CoA (n-C16:1CoA)  (cytosol)
   Genes: ACSL1

484. EC:6.2.1.3
   ATP(4-) + CoA + Hexadecenoate (n-C16:1) -> AMP + Diphosphate + trans-Hexadec-2-enoyl-CoA  (cytosol)
   Evidence: PMID 8584017

485. EC:6.2.1.3
   ATP(4-) + CoA + Hexadecenoate (n-C16:1) <-> AMP + Diphosphate + palmitoleyl-CoA(4-)  (cytosol)
   Evidence: PMID 8584017

486. C160 fatty acid activation, EC 6.2.1.3
   ATP(4-) + CoA + palmitate -> AMP + Diphosphate + Palmitoyl-CoA (n-C16:0CoA)  (cytosol)
   Genes: (ACSL3) or (22305.2) or (ACSL5) or (22305.1) or (ACSL1) or (ACSL3)
   Evidence: PMID 1531127
   Note: TV catalyzed by acyl-CoA synthetases

487. fatty-acid--CoA ligase (tetradecanoate), EC 6.2.1.3
   ATP(4-) + CoA + myristate -> AMP + Diphosphate + Tetradecanoyl-CoA (n-C14:0CoA)  (cytosol)
   Genes: ACSL3

488. fatty-acid--CoA ligase, EC 6.2.1.3
   ATP(4-) + CoA + pentadecanoate <-> AMP + Diphosphate + pentadecanoyl Coenzyme A  (cytosol)
   Genes: (22305.2) or (ACSL4) or (ACSL1) or (ACSL3) or (ACSL3) or (22305.1)
   Evidence: PMID 15292367

489. fatty-acid--CoA ligase, EC 6.2.1.3
   ATP(4-) + CoA + margarate <-> AMP + Diphosphate + heptadecanoyl coa  (cytosol)
   Genes: (22305.2) or (ACSL4) or (ACSL1) or (ACSL3) or (ACSL3) or (22305.1)
   Evidence: PMID 15292367

490. fatty-acid--CoA ligase, EC 6.2.1.3
   ATP(4-) + CoA + trans-vaccenate <-> AMP + Diphosphate + vaccenyl coenzyme A  (cytosol)
   Genes: ACSL1
   Evidence: PMID 15292367

491. fatty-acid--CoA ligase, EC 6.2.1.3
   ATP(4-) + CoA + elaidate <-> AMP + Diphosphate + trans-Octadec-2-enoyl-CoA  (cytosol)
   Genes: ACSL1
   Evidence: PMID 15292367

492. fatty-acid--CoA ligase, EC 6.2.1.3
   ATP(4-) + CoA + gamma-linolenate <-> AMP + Diphosphate + gamma-linolenoyl-CoA(4-)  (cytosol)
   Genes: ACSL1
   Evidence: PMID 15292367

493. RE3103
   H+ + Malonyl-CoA + gamma-linolenoyl-CoA(4-) -> CO2 + CoA + 3-oxo-dihomo-gama-linolenoyl-CoA  (cytosol)
   Evidence: PMID 10970790

494. fatty-acid--CoA ligase, EC 6.2.1.3
   ATP(4-) + CoA + alpha-linolenate <-> AMP + Diphosphate + alpha-Linolenoyl-CoA  (cytosol)
   Genes: ACSL1
   Evidence: PMID 15292367

495. fatty-acid--CoA ligase, EC 6.2.1.3
   ATP(4-) + CoA + stearidonic acid C18:4, n-3 <-> AMP + Diphosphate + stearidonyl coenzyme A  (cytosol)
   Genes: ACSL1
   Evidence: PMID 15292367

496. fatty-acid--CoA ligase, EC 6.2.1.3
   ATP(4-) + CoA + arachidate <-> AMP + Diphosphate + arachidyl coenzyme A  (cytosol)
   Genes: ACSL1
   Evidence: PMID 15292367

497. fatty-acid--CoA ligase, EC 6.2.1.3
   ATP(4-) + CoA + dihomo-gamma-linolenic acid (n-6) <-> AMP + Diphosphate + dihomo-gamma-linolenyl coenzyme A  (cytosol)
   Genes: ACSL1
   Evidence: PMID 15292367

498. RE3104
   H+ + NADPH + trans-2-cis,cis,cis-8,11,14-eicosatetraenoyl-CoA <-> NADP+ + dihomo-gamma-linolenyl coenzyme A  (cytosol)
   Evidence: PMID 10970790

499. RE3165
   H+ + Malonyl-CoA + dihomo-gamma-linolenyl coenzyme A -> CO2 + CoA + 3-oxo-docosa-cis,cis,cis-10,13,16-trienoyl-CoA  (cytosol)
   Evidence: PMID 10970790

500. RE3166
   H+ + NADPH + 3-oxo-docosa-cis,cis,cis-10,13,16-trienoyl-CoA <-> NADP+ + 3(S)-hydroxy-10,13,16-all-cis-docosatrienoyl-CoA  (cytosol)
   Evidence: PMID 10970790

501. RE3167
   3(S)-hydroxy-10,13,16-all-cis-docosatrienoyl-CoA <-> H2O + trans,cis,cis,cis-2,10,13,16-docosatetraenoyl-CoA  (cytosol)
   Evidence: PMID 10970790

502. RE3168
   H+ + NADPH + trans,cis,cis,cis-2,10,13,16-docosatetraenoyl-CoA <-> NADP+ + cis,cis,cis-10,13,16-docosatrienoyl-CoA  (cytosol)
   Evidence: PMID 10970790

503. fatty-acid--CoA ligase, EC 6.2.1.3
   ATP(4-) + CoA + arachidonate <-> AMP + Diphosphate + arachidonoyl-CoA(4-)  (cytosol)
   Genes: (22305.1) or (ACSL3) or (ACSL3) or (ACSL1) or (22305.2) or (ACSL4) or (ACSL4)
   Evidence: PMID 15292367
   Note: rev version  so additional rxn doesn't need to be added to "unload" AA NJ. Merged GPR from FACOAL204 and FACOAL204i - (May 2011) IT

504. RE3151
   H+ + Malonyl-CoA + arachidonoyl-CoA(4-) -> CO2 + CoA + 3-oxo-docosa-7,10,13,16-all-cis-tetraenoyl-CoA  (cytosol)
   Evidence: PMID 10970790

505. RE3152
   H+ + NADPH + 3-oxo-docosa-7,10,13,16-all-cis-tetraenoyl-CoA <-> NADP+ + 3(S)-hydroxy-docosa-7,10,13,16-all-cis-tetraenoyl-CoA  (cytosol)
   Evidence: PMID 10970790

506. RE3153
   3(S)-hydroxy-docosa-7,10,13,16-all-cis-tetraenoyl-CoA <-> H2O + 2E,7Z,10Z,13Z,16Z-docosapentaenoyl-CoA  (cytosol)
   Evidence: PMID 10970790

507. fatty-acid--CoA ligase, EC 6.2.1.3
   ATP(4-) + CoA + eicosatetranoic acid <-> AMP + Diphosphate + eicosatetranoyl coenzyme A  (cytosol)
   Genes: ACSL1
   Evidence: PMID 15292367
   Note: rev version  so additional rxn doesn't need to be added to "unload" AA alternate to arachidonic acid (n-3 rather than n-6) NJ

508. fatty-acid--CoA ligase, EC 6.2.1.3
   ATP(4-) + CoA + timnodonic acid C20:5, n-3 <-> AMP + Diphosphate + timnodonyl coenzyme A  (cytosol)
   Genes: ACSL1
   Evidence: PMID 15292367

509. fatty-acid--CoA ligase, EC 6.2.1.3
   ATP(4-) + CoA + phytanate <-> AMP + Diphosphate + phytanoyl-CoA(4-)  (cytosol)
   Genes: SLC27A2

510. fatty-acid--CoA ligase, EC 6.2.1.3
   ATP(4-) + CoA + adrenic acid <-> AMP + Diphosphate + adrenyl coenzyme A  (cytosol)
   Genes: ACSL1
   Evidence: PMID 15292367

511. fatty-acid--CoA ligase, EC 6.2.1.3
   ATP(4-) + CoA + docosa-4,7,10,13,16-pentaenoic acid <-> AMP + Diphosphate + docosa-4,7,10,13,16-pentaenoyl coenzyme A  (cytosol)
   Genes: ACSL1
   Evidence: PMID 15292367

512. fatty-acid--CoA ligase, EC 6.2.1.3
   ATP(4-) + CoA + clupanodonic acid <-> AMP + Diphosphate + clupanodonyl CoA  (cytosol)
   Genes: ACSL1
   Evidence: PMID 15292367

513. fatty-acid--CoA ligase, EC 6.2.1.3
   ATP(4-) + CoA + cervonic acid, C22:6 n-3 <-> AMP + Diphosphate + cervonyl coenzyme A  (cytosol)
   Genes: ACSL1
   Evidence: PMID 15292367

514. fatty-acid--CoA ligase, EC 6.2.1.3
   ATP(4-) + CoA + lignocerate <-> AMP + Diphosphate + lignocericyl coenzyme A  (cytosol)
   Genes: ACSL1
   Evidence: PMID 15292367

515. fatty-acid--CoA ligase, EC 6.2.1.3
   ATP(4-) + CoA + nervonate <-> AMP + Diphosphate + nervonyl coenzyme A  (cytosol)
   Genes: ACSL1
   Evidence: PMID 15292367

516. fatty-acid--CoA ligase, EC 6.2.1.3
   ATP(4-) + CoA + tetracosatetraenoic acid n-6 <-> AMP + Diphosphate + tetracosatetraenoyl coenzyme A  (cytosol)
   Genes: ACSL1
   Evidence: PMID 15292367

517. fatty-acid--CoA ligase, EC 6.2.1.3
   ATP(4-) + CoA + tetracosapentaenoic acid, n-6 <-> AMP + Diphosphate + tetracosapentaenoyl coenzyme A, n-6  (cytosol)
   Genes: ACSL1
   Evidence: PMID 15292367

518. fatty-acid--CoA ligase, EC 6.2.1.3
   ATP(4-) + CoA + tetracosapentaenoic acid, n-3 <-> AMP + Diphosphate + tetracosapentaenoyl coenzyme A, n-3  (cytosol)
   Genes: ACSL1
   Evidence: PMID 15292367

519. fatty-acid--CoA ligase, EC 6.2.1.3
   ATP(4-) + CoA + tetracosahexaenoic acid, n-3 <-> AMP + Diphosphate + tetracosahexaenoyl coenzyme A  (cytosol)
   Genes: ACSL1
   Evidence: PMID 15292367

520. fatty-acid--CoA ligase (n-C26:0), EC 6.2.1.3
   ATP(4-) + CoA + cerotate <-> AMP + Diphosphate + Hexacosanoyl-CoA (n-C26:0CoA)  (cytosol)
   Genes: ACSL1
   Evidence: PMID 15292367
   Note: cytoplasmic version -NJ

521. fatty-acid--CoA ligase (butanoate), mitochondrial, EC 6.2.1.2
   CoA + ATP(4-) + butyrate -> AMP(2-) + Diphosphate + Butanoyl-CoA  (mitochondrion)
   Genes: ACSM1
   Evidence: PMID 11470804, 3297476
   Note: JLR changed EC from 6.2.1.3 (long chain fatty-acyl CoA ligase) to 6.2.1.2 (butyrate-CoA ligase) - NCD

522. fatty-acid--CoA ligase (octanoate), EC 6.2.1.2
   ATP(4-) + CoA + octanoate (n-C8:0) -> AMP + Diphosphate + Octanoyl-CoA (n-C8:0CoA)  (cytosol)
   Genes: (ACSL3) or (ACSL3)
   Note: JLR Also 6.2.1.3

523. production of octanoylcarnitine
   L-Carnitine + Octanoyl-CoA (n-C8:0CoA) <-> CoA + octanoyl carnitine  (cytosol)
   Genes: CPT1A or CPT1B or CPT1C
   Evidence: PMID 21083904, 20413428

524. transport of octanoyl carnitine into the extra cellular space
   octanoyl carnitine [cytosol] -> octanoyl carnitine [extracellular space]
   Note: elevated in MCAD

525. Beta oxidation of long chain fatty acid, EC 4.2.1.74
   3 NAD+ + 3 CoA + 3 O2 + 3 H2O + nervonyl coenzyme A -> 3 H+ + 3 NADH + 3 Acetyl-CoA + 3 Hydrogen peroxide + oleoyl-CoA(4-)  (peroxisome)
   Genes: (HSD17B4 and ACAA1 and ACOX1) or (ACOX1 and ACAA1 and EHHADH) or (ACOX1 and HSD17B4 and ACAA1) or (ACAA1 and ACOX1 and EHHADH)
   Note: peroxisomal (very long chain FA) - in peroxisome, no fad, 1ste set of beta-ox is by acyl-coa oxidase (passes electrons directly to o2 -> h2o2) c24:1 -> c18:1 - 3 rounds beta-ox 4 step FAO lumped also includes EC 1.1.1.35, 1.1.1.211, 1.3.3.6, 4.2.1.17, 4.2.1.74 NJ

526. Beta oxidation of long chain fatty acid, EC 4.2.1.74
   NAD+ + CoA + O2 + H2O + tetracosatetraenoyl coenzyme A -> H+ + NADH + Acetyl-CoA + Hydrogen peroxide + adrenyl coenzyme A  (peroxisome)
   Genes: (ACOX1 and HSD17B4 and ACAA1) or (ACOX1 and ACAA1 and EHHADH) or (ACAA1 and ACOX1 and EHHADH) or (HSD17B4 and ACAA1 and ACOX1)
   Note: _1 round beta ox - - in peroxisome, no fad, 1ste set of beta-ox is by acyl-coa oxidase (passes electrons directly to o2 -> h2o2) peroxisomal (very long chain FA) c24:4,n-6 -> c22:4, n-6 - final '6' in abbreviation indicates omega6 FA 4 step FAO lumped for 2 rounds  also includes EC 1.1.1.35, 1.1.1.211, 1.3.3.6, 4.2.1.17, 4.2.1.74 NJ

527. Beta oxidation of long chain fatty acid, EC 4.2.1.74
   NAD+ + CoA + O2 + H2O + adrenyl coenzyme A -> H+ + NADH + Acetyl-CoA + Hydrogen peroxide + arachidonoyl-CoA(4-)  (peroxisome)
   Genes: (HSD17B4 and ACAA1 and ACOX1) or (ACOX1 and ACAA1 and EHHADH) or (ACAA1 and ACOX1 and EHHADH) or (ACOX1 and HSD17B4 and ACAA1)
   Note: _1 round beta ox - in peroxisome, no fad, 1ste set of beta-ox is by acyl-coa oxidase (passes electrons directly to o2 -> h2o2) peroxisomal (very long chain FA) c22:4,n-6 -> c20:4, n-6 - final '6' in abbreviation indicates omega6 FA 4 step FAO lumped for 2 rounds  also includes EC 1.1.1.35, 1.1.1.211, 1.3.3.6, 4.2.1.17, 4.2.1.74 NJ

528. Palmitoyl-CoA:L-carnitine O-palmitoyltransferase Fatty acid metabolism EC:2.3.1.21
   arachidonoyl-CoA(4-) + L-Carnitine -> CoA + C20:4 carnitine  (peroxisome)
   Genes: (AI971036.1) or (IDH1) or (IDH2)
   Evidence: PMID 1735445, 1988962, 2355017, 6361812, 7892212

529. RE2985, EC 1.3.3.6
   O2 + arachidonoyl-CoA(4-) -> Hydrogen peroxide + 2-trans-cis,cis,cis,cis-4,8,11,14-eicosapentaenoyl-CoA  (peroxisome)
   Genes: (ACOX3) or (ACOX2) or (ACOX1)
   Evidence: PMID 10407780, 7775433

530. RE2995, EC 5.3.3.8
   2-trans-cis,cis,cis,cis-4,8,11,14-eicosapentaenoyl-CoA <-> trans-3-cis-5,8,11,14-eicosapentaenoyl-CoA  (peroxisome)
   Genes: (ECI2) or (EHHADH) or (ECH1)
   Evidence: PMID 10407780, 7775433

531. RE2996, EC 1.3.1.34
   H+ + NADPH + 2-trans-cis,cis,cis,cis-4,8,11,14-eicosapentaenoyl-CoA <-> NADP+ + trans-3-cis-8,11,14-eicosatetraenoyl-CoA  (peroxisome)
   Genes: DECR2
   Evidence: PMID 10407780, 7775433

532. RE3002, EC 5.3.3.8
   trans-2-cis,cis,cis-8,11,14-eicosatetraenoyl-CoA <-> trans-3-cis-8,11,14-eicosatetraenoyl-CoA  (peroxisome)
   Genes: (ECI2) or (EHHADH)
   Evidence: PMID 10407780, 7775433

533. peroxisomal acyl-CoA thioesterase, EC 3.1.2.-
   H2O + adrenyl coenzyme A -> H+ + CoA + adrenic acid  (peroxisome)
   Genes: ACOT2
   Evidence: PMID 10944470

534. Beta oxidation of long chain fatty acid, EC 4.2.1.74
   NAD+ + CoA + O2 + H2O + tetracosapentaenoyl coenzyme A, n-3 -> H+ + NADH + Acetyl-CoA + Hydrogen peroxide + clupanodonyl CoA  (peroxisome)
   Genes: (HSD17B4 and ACAA1 and ACOX1) or (ACAA1 and ACOX1 and EHHADH) or (ACOX1 and ACAA1 and EHHADH) or (ACOX1 and HSD17B4 and ACAA1)
   Note: - in peroxisome, no fad, 1ste set of beta-ox is by acyl-coa oxidase (passes electrons directly to o2 -> h2o2) confusing name, sorry - accounting for omega3 vs omega6 FA peroxisomal (very long chain FA) c24:5,n-3 -> c22:5, n-3 4 step FAO lumped also includes EC 1.1.1.35, 1.1.1.211, 1.3.3.6, 4.2.1.17, 4.2.1.74 NJ

535. Beta oxidation of long chain fatty acid, EC 4.2.1.74
   NAD+ + CoA + O2 + H2O + tetracosapentaenoyl coenzyme A, n-6 -> H+ + NADH + Acetyl-CoA + Hydrogen peroxide + docosa-4,7,10,13,16-pentaenoyl coenzyme A  (peroxisome)
   Genes: (HSD17B4 and ACAA1 and ACOX1) or (ACOX1 and HSD17B4 and ACAA1) or (ACAA1 and ACOX1 and EHHADH) or (ACOX1 and ACAA1 and EHHADH)
   Note: peroxisomal (very long chain FA) - - in peroxisome, no fad, 1ste set of beta-ox is by acyl-coa oxidase (passes electrons directly to o2 -> h2o2) c24:5,n-6 -> c22:5, n-6 4 step FAO lumped also includes EC 1.1.1.35, 1.1.1.211, 1.3.3.6, 4.2.1.17, 4.2.1.74 NJ

536. Beta oxidation of long chain fatty acid, EC 4.2.1.74
   2 NAD+ + 2 CoA + 2 H2O + docosa-4,7,10,13,16-pentaenoyl coenzyme A -> 2 H+ + 2 NADH + 2 Acetyl-CoA + gamma-linolenoyl-CoA(4-)  (peroxisome)
   Genes: (HSD17B4 and ACAA1 and ACOX1) or (ACOX1 and ACAA1 and EHHADH) or (ACOX1 and HSD17B4 and ACAA1) or (ACAA1 and ACOX1 and EHHADH)
   Note: _2 rounds of beta-ox, plus a loss of 2 degrees of desatuartion, so no fad is oxidized - in peroxisome, no fad, 1ste set of beta-ox is by acyl-coa oxidase (passes electrons directly to o2 -> h2o2) peroxisomal (very long chain FA) c22:5,n-6 -> c18:3, n-6 - final '6' in abbreviation indicates omega6 FA 4 step FAO lumped for 2 rounds  also includes EC 1.1.1.35, 1.1.1.211, 1.3.3.6, 4.2.1.17, 4.2.1.74 NJ

537. Beta oxidation of long chain fatty acid, EC 4.2.1.74
   NAD+ + CoA + O2 + H2O + docosa-4,7,10,13,16-pentaenoyl coenzyme A -> H+ + NADH + Acetyl-CoA + Hydrogen peroxide + timnodonyl coenzyme A  (peroxisome)
   Genes: (ACOX1 and HSD17B4 and ACAA1) or (ACAA1 and ACOX1 and EHHADH) or (ACOX1 and ACAA1 and EHHADH) or (HSD17B4 and ACAA1 and ACOX1)
   Note: _1 round beta ox - in peroxisome, no fad, 1ste set of beta-ox is by acyl-coa oxidase (passes electrons directly to o2 -> h2o2) peroxisomal (very long chain FA) c22:5,n-3 -> c20:5, n-3 - final '3' in abbreviation indicates omega3 FA 4 step FAO lumped for 2 rounds  also includes EC 1.1.1.35, 1.1.1.211, 1.3.3.6, 4.2.1.17, 4.2.1.74 NJ

538. Beta oxidation of long chain fatty acid, EC 4.2.1.74
   NAD+ + CoA + H2O + timnodonyl coenzyme A -> H+ + NADH + Acetyl-CoA + stearidonyl coenzyme A  (peroxisome)
   Genes: (ACAA1 and ACOX1 and EHHADH) or (ACOX1 and HSD17B4 and ACAA1) or (ACOX1 and ACAA1 and EHHADH) or (HSD17B4 and ACAA1 and ACOX1)
   Note: _1 round beta ox, 1 degree loss of sat -> no fad oxidation - in peroxisome, no fad, 1ste set of beta-ox is by acyl-coa oxidase (passes electrons directly to o2 -> h2o2) peroxisomal (very long chain FA) c20:5,n-3 -> c18:4, n-3 - final '3' in abbreviation indicates omega3 FA 4 step FAO lumped for 2 rounds  also includes EC 1.1.1.35, 1.1.1.211, 1.3.3.6, 4.2.1.17, 4.2.1.74 NJ

539. Beta oxidation of long chain fatty acid, EC 4.2.1.74
   5 NAD+ + 5 CoA + O2 + 5 H2O + stearidonyl coenzyme A -> 5 H+ + 5 NADH + 5 Acetyl-CoA + Octanoyl-CoA (n-C8:0CoA) + Hydrogen peroxide  (peroxisome)
   Genes: (ACOX1 and HSD17B4 and ACAA1) or (ACAA1 and ACOX1 and EHHADH) or (ACOX1 and ACAA1 and EHHADH) or (HSD17B4 and ACAA1 and ACOX1)
   Note: _5 rounds of beta ox, 4 degrees loss of saturation -> only 1 fad oxidized to fadh2 - in peroxisome, no fad, 1ste set of beta-ox is by acyl-coa oxidase (passes electrons directly to o2 -> h2o2) peroxisomal (very long chain FA) c18:4,n-6 -> c8:0, 4 step FAO lumped for 2 rounds  also includes EC 1.1.1.35, 1.1.1.211, 1.3.3.6, 4.2.1.17, 4.2.1.74 NJ

540. fatty acid beta oxidation(C18:4-->C16:4)x
   NAD+ + CoA + O2 + H2O + stearidonyl coenzyme A -> H+ + NADH + Acetyl-CoA + Hydrogen peroxide + 4,7,10,13-hexadecatetraenoylcoa  (peroxisome)
   Genes: ACOX1 and EHHADH and HSD17B4 and ACAA1
   Evidence: PMID 20558530
   Note: peroxisoaml beta oxidation

541. fatty acid beta oxidation(C16:4-->C16:5)x
   O2 + 4,7,10,13-hexadecatetraenoylcoa -> Hydrogen peroxide + 2,4,7,10,13-hexadecapentaenoylcoa  (peroxisome)
   Genes: ACOX1
   Evidence: PMID 18536048, 17458872
   Note: peroxisomal acyl coA oxidase reaction.

542. fatty acid beta oxidation(C16:5-->C16:4)x
   H+ + NADPH + 2,4,7,10,13-hexadecapentaenoylcoa -> NADP+ + 3,7,10,13-hexadecatetraenoylcoa  (peroxisome)
   Genes: DECR2
   Evidence: PMID 11514237
   Note: delta-2,4-dienoyl coA reductase reaction

543. isomerization(C16:4)x
   3,7,10,13-hexadecatetraenoylcoa -> 2,7,10,13-hexadecatetraenoylcoa  (peroxisome)
   Genes: EHHADH or ECI2
   Evidence: PMID 2303409, 10419495
   Note: delta3-cis- delta2-trans isomerase

544. fatty acid beta oxidation(C16:4-->C14:3)x
   NAD+ + CoA + H2O + 2,7,10,13-hexadecatetraenoylcoa -> H+ + NADH + Acetyl-CoA + 5,8,11-tetradecatrienoylcoa  (peroxisome)
   Genes: EHHADH and HSD17B4 and ACAA1
   Evidence: PMID 7876265, 20558530
   Note: beta oxidation

545. fatty acid beta oxidation(C14:3-->C12:3)x
   NAD+ + CoA + O2 + H2O + 5,8,11-tetradecatrienoylcoa -> H+ + NADH + Acetyl-CoA + Hydrogen peroxide + 3,6,9-dodecatrienoylcoa  (peroxisome)
   Genes: ACOX1 and EHHADH and HSD17B4 and ACAA1
   Evidence: PMID 20558530
   Note: peroxisomal beta oxidation reaction.

546. isomerization(C12:3)x
   3,6,9-dodecatrienoylcoa -> 2,6,9-dodecatrienoylcoa  (peroxisome)
   Genes: EHHADH or ECI2
   Evidence: PMID 2303409, 10419495
   Note: delta-3-cis-delta2-trans isomerase

547. fatty acid beta oxidation(C12:3-->C10:2)x
   NAD+ + CoA + H2O + 2,6,9-dodecatrienoylcoa -> H+ + NADH + Acetyl-CoA + 4,7-decadienoylcoa  (peroxisome)
   Genes: EHHADH and HSD17B4 and ACAA1
   Evidence: PMID 20558530, 20064629
   Note: beta oxidation

548. fatty acid beta oxidation(C10:2-->C10:3)x
   O2 + 4,7-decadienoylcoa -> Hydrogen peroxide + 2,4,7-decatrienoylcoa  (peroxisome)
   Genes: ACOX1
   Evidence: PMID 18536048, 17458872
   Note: peroxisomal acyl coA oxidase reaction.

549. fatty acid beta oxidation(C10:3-->C10:2)x
   H+ + NADPH + 2,4,7-decatrienoylcoa -> NADP+ + 3,7-decadienoylcoa  (peroxisome)
   Genes: DECR2
   Evidence: PMID 11514237
   Note: 2,4-dienoyl coA reductase

550. isomerization(C10:2)x
   3,7-decadienoylcoa -> 2,7-decadienoylcoa  (peroxisome)
   Genes: EHHADH or ECI2
   Evidence: PMID 2303409, 10419495
   Note: delta3-cis->delta 2-trans isomerase

551. fatty acid beta oxidation(C10:2-->C8:1)x
   NAD+ + CoA + H2O + 2,7-decadienoylcoa -> H+ + NADH + Acetyl-CoA + 5-octenoylcoa  (peroxisome)
   Genes: EHHADH and HSD17B4 and ACAA1
   Evidence: PMID 20558530
   Note: peroxisomal beta oxidation reaction.

552. fatty acid beta oxidation(C8:1-->C6:1)x
   NAD+ + CoA + O2 + H2O + 5-octenoylcoa -> H+ + NADH + Acetyl-CoA + Hydrogen peroxide + 3-hexenoylcoa  (peroxisome)
   Genes: ACOX1 and EHHADH and HSD17B4 and ACAA1
   Evidence: PMID 20558530
   Note: peroxisomal beta oxidation reaction.

553. isomerization(C6:1)x
   3-hexenoylcoa -> trans-Hex-2-enoyl-CoA  (peroxisome)
   Genes: EHHADH or ECI2
   Evidence: PMID 2303409, 10419495
   Note: delta3-cis->delta 2-trans isomerase

554. fatty acid beta oxidation(C6:1-->C4:0)x
   NAD+ + CoA + H2O + trans-Hex-2-enoyl-CoA -> H+ + NADH + Acetyl-CoA + Butanoyl-CoA  (peroxisome)
   Genes: EHHADH and HSD17B4 and ACAA1
   Evidence: PMID 20064629
   Note: peroxisomal beta oxidation reaction.the butyryl coA is then transported to mitochondria, where it is further oxidized.

555. fatty acid beta oxidation(C22:5-->C22:6)x
   O2 + docosa-4,7,10,13,16-pentaenoyl coenzyme A -> Hydrogen peroxide + 2,4,7,10,13,16-docosahexenoylcoa  (peroxisome)
   Genes: ACOX1
   Evidence: PMID 18536048, 17458872
   Note: peroxisomal acyl coA oxidase reaction.

556. fatty acid beta oxidation(C22:6-->C22:5)x
   H+ + NADPH + 2,4,7,10,13,16-docosahexenoylcoa -> NADP+ + 3,7,10,13,16-docosapentenoylcoa  (peroxisome)
   Genes: DECR2
   Evidence: PMID 11514237
   Note: 2,4-dienoyl coA reductase

557. isomerization(C22:5)x
   3,7,10,13,16-docosapentenoylcoa -> 2,7,10,13,16-docosapentenoylcoa  (peroxisome)
   Genes: EHHADH or ECI2
   Evidence: PMID 2303409, 10419495
   Note: delta3-cis->delta 2-trans isomerase

558. fatty acid beta oxidation(C22:5-->C20:4)x
   NAD+ + CoA + H2O + 2,7,10,13,16-docosapentenoylcoa -> H+ + NADH + Acetyl-CoA + 5,8,11,14-eicosatetraenoylcoa  (peroxisome)
   Genes: EHHADH and HSD17B4 and ACAA1
   Evidence: PMID 20064629
   Note: peroxisomal beta oxidation

559. fatty acid beta oxidation(C20:4-->C20:5)x
   O2 + 5,8,11,14-eicosatetraenoylcoa -> Hydrogen peroxide + 2,5,8,11,14-eicosapentaenoylcoa  (peroxisome)
   Genes: ACOX1
   Evidence: PMID 18536048, 17458872
   Note: peroxisomal acyl coA oxidase reaction.

560. fatty acid beta oxidation(C20:5-->C18:4)x
   NAD+ + CoA + H2O + 2,5,8,11,14-eicosapentaenoylcoa -> H+ + NADH + Acetyl-CoA + 3,6,9,12-octadecatetraenoylcoa  (peroxisome)
   Genes: EHHADH and HSD17B4 and ACAA1
   Evidence: PMID 20064629
   Note: peroxisomal beta oxidation reaction

561. isomerization(C18:4)x
   3,6,9,12-octadecatetraenoylcoa -> 2,6,9,12-octadecatetraenoylcoa  (peroxisome)
   Genes: EHHADH or ECI2
   Evidence: PMID 2303409, 10419495
   Note: delta3-cis->delta 2-trans isomerase

562. fatty acid beta oxidation(C18:4-->C16:3)x
   NAD+ + CoA + H2O + 2,6,9,12-octadecatetraenoylcoa -> H+ + NADH + Acetyl-CoA + 4,7,10-hexadecatrienoylcoa  (peroxisome)
   Genes: EHHADH and HSD17B4 and ACAA1
   Evidence: PMID 20064629
   Note: peroxisomal beta oxidation reaction

563. fatty acid beta oxidation(C16:3-->C16:4)x
   O2 + 4,7,10-hexadecatrienoylcoa -> Hydrogen peroxide + 2,4,7,10-hexadecatetraenoylcoa  (peroxisome)
   Genes: ACOX1
   Evidence: PMID 18536048, 17458872
   Note: peroxisomal acyl coA oxidase reaction.

564. fatty acid beta oxidation(C16:4-->C16:3)x
   H+ + NADPH + 2,4,7,10-hexadecatetraenoylcoa -> NADP+ + 3,7,10-hexadecatrienoylcoa  (peroxisome)
   Genes: DECR2
   Evidence: PMID 11514237
   Note: 2,4-dienoyl coA reductase

565. isomerization(C16:3)x
   3,7,10-hexadecatrienoylcoa -> 2,7,10-hexadecatrienoylcoa  (peroxisome)
   Genes: EHHADH or ECI2
   Evidence: PMID 2303409, 10419495
   Note: delta3-cis->delta 2-trans isomerase

566. fatty acid beta oxidation(C16:3-->C14:2)x
   NAD+ + CoA + H2O + 2,7,10-hexadecatrienoylcoa -> H+ + NADH + Acetyl-CoA + 5,8-tetradecadienoylcoa  (peroxisome)
   Genes: EHHADH and HSD17B4 and ACAA1
   Evidence: PMID 20558530
   Note: peroxisomal beta oxidation reaction

567. fatty acid beta oxidation(C14:2-->C12:2)x
   NAD+ + CoA + O2 + H2O + 5,8-tetradecadienoylcoa -> H+ + NADH + Acetyl-CoA + Hydrogen peroxide + 3,6-dodecadienoylcoa  (peroxisome)
   Genes: ACOX1 and EHHADH and HSD17B4 and ACAA1
   Evidence: PMID 20558530
   Note: peroxisomal beta oxidation reaction

568. isomerization(C12:2)x
   3,6-dodecadienoylcoa -> 2,6-dodecadienoylcoa  (peroxisome)
   Genes: EHHADH or ECI2
   Evidence: PMID 2303409, 10419495
   Note: delta3-cis->delta 2-trans isomerase

569. fatty acid beta oxidation(C12:2-->C10:1)x
   NAD+ + CoA + H2O + 2,6-dodecadienoylcoa -> H+ + NADH + Acetyl-CoA + 4-decenoylcoa  (peroxisome)
   Genes: EHHADH and HSD17B4 and ACAA1
   Evidence: PMID 20558530
   Note: peroxisomal beta oxidation

570. fatty acid beta oxidation(C10:1-->C10:2)x
   O2 + 4-decenoylcoa -> Hydrogen peroxide + 2,4-decadienoylcoa  (peroxisome)
   Genes: ACOX1
   Evidence: PMID 18536048, 17458872
   Note: peroxisomal acyl coA oxidase reaction.

571. fatty acid beta oxidation(C10:2-->C10:1)x
   H+ + NADPH + 2,4-decadienoylcoa -> NADP+ + 3-decenoylcoa  (peroxisome)
   Genes: DECR2
   Evidence: PMID 11514237
   Note: 2,4-dienoyl coA reductase

572. isomerization(C10:1)x
   3-decenoylcoa -> trans-Dec-2-enoyl-CoA  (peroxisome)
   Genes: EHHADH or ECI2
   Evidence: PMID 2303409, 10419495
   Note: delta3-cis->delta 2-trans isomerase

573. fatty acid beta oxidation(C10:1-->C8:0)x
   NAD+ + CoA + H2O + trans-Dec-2-enoyl-CoA -> H+ + NADH + Acetyl-CoA + Octanoyl-CoA (n-C8:0CoA)  (peroxisome)
   Genes: EHHADH and HSD17B4 and ACAA1
   Evidence: PMID 20558530
   Note: peroxisomal beta oxidation reaction.

574. Beta oxidation of long chain fatty acid, EC 4.2.1.74
   NAD+ + CoA + O2 + H2O + tetracosahexaenoyl coenzyme A -> H+ + NADH + Acetyl-CoA + Hydrogen peroxide + cervonyl coenzyme A  (peroxisome)
   Genes: (HSD17B4 and ACAA1 and ACOX1) or (ACOX1 and HSD17B4 and ACAA1) or (ACAA1 and ACOX1 and EHHADH) or (ACOX1 and ACAA1 and EHHADH)
   Note: peroxisomal (very long chain FA) - - in peroxisome, no fad, 1ste set of beta-ox is by acyl-coa oxidase (passes electrons directly to o2 -> h2o2) c24:6 -> c22:6 4 step FAO lumped also includes EC 1.1.1.35, 1.1.1.211, 1.3.3.6, 4.2.1.17, 4.2.1.74 NJ

575. Beta oxidation of long chain fatty acid, EC 4.2.1.74
   NAD+ + CoA + H2O + cervonyl coenzyme A -> H+ + NADH + Acetyl-CoA + timnodonyl coenzyme A  (peroxisome)
   Genes: (HSD17B4 and ACAA1 and ACOX1) or (ACOX1 and HSD17B4 and ACAA1) or (ACAA1 and ACOX1 and EHHADH) or (ACOX1 and ACAA1 and EHHADH)
   Note: _1 round of beta-oxidation, loses degree of desat, so no fad - in peroxisome, no fad, 1ste set of beta-ox is by acyl-coa oxidase (passes electrons directly to o2 -> h2o2) peroxisomal (very long chain FA) c22:6,n-3 -> c20:5, n-3 4 step FAO lumped also includes EC 1.1.1.35, 1.1.1.211, 1.3.3.6, 4.2.1.17, 4.2.1.74 NJ

576. Beta oxidation of long chain fatty acid, EC 4.2.1.74
   NAD+ + CoA + O2 + H2O + Hexacosanoyl-CoA (n-C26:0CoA) -> H+ + NADH + Acetyl-CoA + Hydrogen peroxide + lignocericyl coenzyme A  (peroxisome)
   Genes: (HSD17B4 and ACAA1 and ACOX1) or (ACOX1 and ACAA1 and EHHADH) or (ACOX1 and HSD17B4 and ACAA1) or (ACAA1 and ACOX1 and EHHADH)
   Note: peroxisomal (very long chain FA) - in peroxisome, no fad, 1ste set of beta-ox is by acyl-coa oxidase (passes electrons directly to o2 -> h2o2) c26:0 -> c24:0 4 step FAO lumped also includes EC 1.1.1.35, 1.1.1.211, 1.3.3.6, 4.2.1.17, 4.2.1.74 -> into pmtcoa NJ

Subsystem: Fatty acid oxidation